AGORA2 Blautia torques ERR1022291: Propanoate metabolism
Organism: Blautia torques ERR1022291
4 reactions and 7 genes.

reaction | equation | compartment | EC | gene rule | PMID
AACOAT: Acetoacetyl Coenzyme A:Acetate Coa-Transferase | Acetoacetate + ATP + CoA → Acetoacetyl-CoA + AMP + Diphosphate | cytosol | 6.2.1.16 | unknown gene and (ERR1022291.contigs.RAST.CDS.1996 or ERR1022291.contigs.RAST.CDS.2644 or ERR1022291.contigs.RAST.CDS.2302) | -
OBTFL: 2-Oxobutanoate formate lyase | 2-Oxobutanoate + CoA → Formate + Propanoyl-CoA | cytosol | 2.3.1.54 | ERR1022291.contigs.RAST.CDS.1990 or ERR1022291.contigs.RAST.CDS.2260 | -
PTA2: Phosphate acetyltransferase | phosphate + Propanoyl-CoA → CoA + Propanoyl phosphate | cytosol | 2.3.1.8 | ERR1022291.contigs.RAST.CDS.1714 | -
PPAKr: Propionate kinase | ADP + Propanoyl phosphate ⇌ ATP + Propionate | cytosol | 2.7.2.1 | ERR1022291.contigs.RAST.CDS.1713 | -

Genes: ERR1022291.contigs.RAST.CDS.1996, ERR1022291.contigs.RAST.CDS.2644, ERR1022291.contigs.RAST.CDS.2302, ERR1022291.contigs.RAST.CDS.1990, ERR1022291.contigs.RAST.CDS.2260, ERR1022291.contigs.RAST.CDS.1713, ERR1022291.contigs.RAST.CDS.1714